UREA CYCLE in an organism or community that the file does not name
Subsystem of Skeletal Muscle ['T3(81374)'] (ACabbia/tissueModels-distance), a genome-scale metabolic model of an organism or community that the file does not name. It holds 8 reactions and 3 genes.
The model file names no subsystems; reactions are grouped by the subsystem or pathway that their identifiers have in BiGG, VMH, KEGG or MetaCyc, so a group may be only a fragment of its pathway.

reaction | equation | compartment | EC | gene rule | PMID
r0074: L-Glutamate 5-semialdehyde:NAD+ oxidoreductase Arginine and proline metabolism EC:1.5.1.12 | L-glutamic 5-semialdehyde + H2O + NAD(1-) ⇌ L-glutamate(1-) + 2 H+ + NADH(2-) | mitochondrion | 1.2.1.88, 1.5.1.12 | HGNC:406 | -
r0156: L-Glutamine:pyruvate aminotransferase Glutamate metabolism EC:2.6.1.15 | L-glutamine + pyruvate → 2-oxoglutaramate + L-alanine | cytoplasm | 2.6.1.15 | - | -
r0157: L-Glutamine:pyruvate aminotransferase Glutamate metabolism EC:2.6.1.15 | L-glutamine + pyruvate → 2-oxoglutaramate + L-alanine | mitochondrion | 2.6.1.15 | - | -
r0086: 2-Oxoglutaramate amidohydrolase Glutamate metabolism EC:3.5.1.3 | 2-oxoglutaramate + H2O → 2-oxoglutarate(2-) + ammonium | mitochondrion | 3.5.1.111, 3.5.1.3 | HGNC:29878 | -
RE0689C: RE0689 | H2O + dioxygen + spermidine(3+) → N-(3-aminopropyl)-4-aminobutanal + hydrogen peroxide + ammonium | cytoplasm | - | HGNC:550 | -
RE0690C: RE0690 | N-(3-aminopropyl)-4-aminobutanal + H2O + dioxygen → spermidine dialdehyde + hydrogen peroxide + ammonium | cytoplasm | - | HGNC:550 | -
RE0828C: RE0828 | H2O + dioxygen + spermidine(3+) → spermidine monoaldehyde 1 + hydrogen peroxide + ammonium | cytoplasm | - | HGNC:550 | -
RE3367C: RE3367 | spermidine monoaldehyde 1 + H2O + dioxygen → spermidine dialdehyde + hydrogen peroxide + ammonium | cytoplasm | - | HGNC:550 | -

Genes: HGNC:406, HGNC:29878, HGNC:550